One subsystem of Path2Models BMID000000141328, a genome-scale metabolic model of Bifidobacterium animalis subsp. lactis (strain Bl-04 / DGCC2908 / RB 4825 / SD5219): 2 reactions and 3 genes.
The model assigns no subsystems; reactions are grouped by the KEGG pathway of their KEGG reaction, so a group may be only a fragment of its pathway. Arrows are two-way because the pipeline did not curate directions.

1. acyl-CoA:1-acyl-sn-glycerol-3-phosphate 2-O-acyltransferase, EC 2.3.1.51
   a 1,2-diacylglycerol-3-phosphate + CoA <=> 1-acyl-sn-glycerol 3-phosphate + acyl-CoA  (intracellular)
   Genes: Balac_1107
   KEGG R02241

2. Digalactosyl-diacylglycerol galactohydrolase, EC 3.2.1.22
   3-[alpha-D-galactosyl-(1->6)-beta-D-galactosyl]-1,2-diacyl-sn-glycerol + H2O <=> D-galactopyranose + 1,2-diacyl-3-beta-D-galactosyl-sn-glycerol  (intracellular)
   Genes: Balac_1537 or Balac_1601
   KEGG R04470

Genes: Balac_1107, Balac_1537, Balac_1601

Subsystem: Glycerolipid metabolism